One subsystem of AGORA2 Pseudomonas fragi B25, a genome-scale metabolic model of Pseudomonas fragi B25, version 2.01: 49 reactions and 29 genes.
Reactions are grouped by the subsystem they have in other AGORA2 strains.

- AMP + ATP <-> 2 ADP in the cytoplasm. Adenylate Kinase (EC 2.7.4.3), encoded by O5A_RS0114690. Rhea 12976; KEGG R00127; MetaNetX MNXR95450.
- AMP + triphosphate(5-) <-> ADP + Diphosphate in the cytoplasm. adenylate kinase (Inorganic triphosphate) (EC 2.7.4.3), encoded by O5A_RS0114690. MetaNetX MNXR480.
- ATP -> 3,5-cyclic AMP(1-) + Diphosphate in the cytoplasm. Adenylate Cyclase (EC 4.6.1.1), encoded by O5A_RS0118320 or O5A_RS0120795 or O5A_RS0120795 or O5A_RS0118320. Rhea 15392; KEGG R00089; MetaNetX MNXR95444.
- ADPribose + H2O -> AMP + 2 H+ + alpha-D-Ribose 5-phosphate in the cytoplasm. ADPribose Diphosphatase (EC 3.6.1.13), encoded by O5A_RS0121550. MetaNetX MNXR95480.
- L-aspartate + GTP + IMP -> N6-(1,2-Dicarboxyethyl)-AMP + GDP + 2 H+ + phosphate in the cytoplasm. Adenylosuccinate Synthase (EC 6.3.4.4), encoded by O5A_RS0121700. Rhea 15756; KEGG R01135; MetaNetX MNXR95495.
- AMP + H2O -> Adenine + alpha-D-Ribose 5-phosphate in the cytoplasm. AMP nucleosidase (EC 3.2.2.4), encoded by O5A_RS0100770. MetaNetX MNXR68363.
- Adenosine + phosphate <-> Adenine + alpha-D-Ribose 1-phosphate in the cytoplasm. Purine-Nucleoside Phosphorylase (Adenosine) (EC 2.4.2.1), encoded by O5A_RS0118685. Rhea 27645; KEGG R01561; MetaNetX MNXR103343.
- phosphate + xanthosine <-> alpha-D-Ribose 1-phosphate + Xanthine in the cytoplasm. Purine-Nucleoside Phosphorylase (Xanthosine) (EC 2.4.2.-, 2.4.2.1), encoded by O5A_RS0118685. Rhea 27641; KEGG R02297; MetaNetX MNXR103349.
- P(1),P(4)-bis(5-adenosyl) tetraphosphate(4-) + H2O -> 2 ADP + 2 H+ in the cytoplasm. Ap4A hydrolase (EC 3.6.1.41), encoded by O5A_RS0117160. MetaNetX MNXR734.
- H2O + adenosine 3,5-bismonophosphate(4-) -> AMP + phosphate in the cytoplasm. 3, 5-Bisphosphate Nucleotidase (EC 3.1.3.7, 3.1.3.97), encoded by O5A_RS0120410. Rhea 10043; KEGG R00188; MetaNetX MNXR96321.
- ATP + CMP <-> ADP + CDP in the cytoplasm. Cytidylate Kinase (CMP) (EC 2.7.4.14, 2.7.4.25), no gene assigned. Rhea 11603; KEGG R00512; MetaNetX MNXR97047.
- ATP + CDP <-> ADP + CTP in the cytoplasm. Nucleoside-Diphosphate Kinase (ATP:CDP) (EC 2.7.4.6), encoded by O5A_RS0102500. Rhea 25240; KEGG R00570; MetaNetX MNXR101936.
- CTP + H2O + H+ -> Ammonium + UTP in the cytoplasm. dCTP deaminase (EC 3.5.4.13), encoded by O5A_RS0103000. MetaNetX MNXR82167.
- ATP + Ammonium + UTP -> ADP + CTP + 2 H+ + phosphate in the cytoplasm. CTP Synthase (NH3) (EC 6.3.4.2), encoded by O5A_RS0114905. Rhea 16600; KEGG R00571; MetaNetX MNXR96944.
- ATP + UDP <-> ADP + UTP in the cytoplasm. Nucleoside-Diphosphate Kinase (ATP:UDP) (EC 2.7.4.6), encoded by O5A_RS0102500. Rhea 25101; KEGG R00156; MetaNetX MNXR101935.
- CDP + Reduced thioredoxin -> dCDP + H2O + Oxidized thioredoxin in the cytoplasm. Ribonucleoside-Diphosphate Reductase (CDP) (EC 1.17.4.1), encoded by O5A_RS0115525 or O5A_RS0115880. KEGG R02024; MetaNetX MNXR104064.
- ATP + dCDP <-> ADP + dCTP in the cytoplasm. Nucleoside-Diphosphate Kinase (ATP:dCDP) (EC 2.7.4.6), encoded by O5A_RS0102500. Rhea 27681; KEGG R02326; MetaNetX MNXR101939.
- dCTP + H2O + H+ -> dUTP + Ammonium in the cytoplasm. dCTP deaminase (EC 3.5.4.13), encoded by O5A_RS0103000. Rhea 22683; KEGG R02325; MetaNetX MNXR97201.
- ATP + dUDP <-> ADP + dUTP in the cytoplasm. Nucleoside-Diphosphate Kinase (ATP:dUDP) (EC 2.7.4.6), encoded by O5A_RS0102500. Rhea 28585; KEGG R02331; MetaNetX MNXR101938.
- ATP + dGMP <-> ADP + dGDP in the cytoplasm. Deoxyguanylate Kinase (dGMP:ATP) (EC 2.7.4.12, 2.7.4.13, 2.7.4.8), encoded by O5A_RS0118570. Rhea 12700; KEGG R02090; MetaNetX MNXR97320.
- ATP + dGDP <-> ADP + dGTP in the cytoplasm. Nucleoside-Diphosphate Kinase (ATP:dGDP) (EC 2.7.4.6), encoded by O5A_RS0102500. Rhea 27693; KEGG R01857; MetaNetX MNXR96118.
- Deoxyuridine + phosphate <-> 2-Deoxy-D-ribose 1-phosphate + uracil in the cytoplasm. Deoxyuridine Phosphorylase (EC 2.4.2.1, 2.4.2.2, 2.4.2.3, 2.4.2.4), encoded by O5A_RS0118685. Rhea 22827; KEGG R02484; MetaNetX MNXR97818.
- ATP + GMP <-> ADP + GDP in the cytoplasm. Guanylate Kinase (GMP:ATP) (EC 2.7.4.8), encoded by O5A_RS0118570. Rhea 20783; KEGG R00332; MetaNetX MNXR100144.
- H2O + IMP + NAD+ -> H+ + NADH + Xanthosine 5-phosphate in the cytoplasm. IMP Dehydrogenase (EC 1.1.1.205), encoded by O5A_RS0102615. Rhea 11711; KEGG R01130; MetaNetX MNXR100830.
- H2O + Xanthosine 5-phosphate -> phosphate + xanthosine in the cytoplasm. 5-Nucleotidase (XMP) (EC 3.1.3.5), encoded by O5A_RS0105225 or O5A_RS0108275. Rhea 28533; KEGG R02719; MetaNetX MNXR102029.
- H2O + xanthosine -> D-ribose + Xanthine in the cytoplasm. Xanthosine hydrolase (EC 3.2.2.8), encoded by O5A_RS0111860. MetaNetX MNXR70077.
- H2O + Inosine -> Hypoxanthine + D-ribose in the cytoplasm. Inosine hydrolase (EC 3.2.2.8), encoded by O5A_RS0111860. MetaNetX MNXR69281.
- H2O + Hypoxanthine + NAD+ -> H+ + NADH + Xanthine in the cytoplasm. hypoxanthine dehydrogenase (EC 1.17.1.4), encoded by O5A_RS0105980 or O5A_RS0105985 or O5A_RS0105985. Rhea 24673; KEGG R01768; MetaNetX MNXR100747.
- ATP + GDP <-> ADP + GTP in the cytoplasm. Nucleoside-Diphosphate Kinase (ATP:GDP) (EC 2.7.4.6), encoded by O5A_RS0102500. Rhea 27689; KEGG R00330; MetaNetX MNXR96119.
- ATP + IDP(3-) <-> ADP + ITP(3-) in the cytoplasm. Nucleoside-Diphosphate Kinase (ATP:IDP) (EC 2.7.4.6), encoded by O5A_RS0102500. Rhea 30350; KEGG R00722; MetaNetX MNXR101941.
- dAMP(2-) + H2O -> 2-deoxyadenosine + phosphate in the cytoplasm. 5-Nucleotidase (dAMP) (EC 3.1.3.5, 3.1.3.89), encoded by O5A_RS0105225 or O5A_RS0108275. Rhea 29374; KEGG R02088; MetaNetX MNXR102036.
- 2-deoxyadenosine + H2O + H+ -> Deoxyinosine + Ammonium in the cytoplasm. Deoxyadenosine Deaminase (EC 3.5.4.4), encoded by O5A_RS0123160. Rhea 28193; KEGG R02556; MetaNetX MNXR97076.
- AMP + H2O -> Adenosine + phosphate in the cytoplasm. 5-Nucleotidase (AMP) (EC 3.1.3.5), encoded by O5A_RS0108275 or O5A_RS0105225. Rhea 29378; KEGG R00183; MetaNetX MNXR102037.
- dGMP + H2O -> Deoxyguanosine + phosphate in the cytoplasm. 5-Nucleotidase (dGMP) (EC 3.1.3.5, 3.1.3.89), encoded by O5A_RS0105225 or O5A_RS0108275. Rhea 29382; KEGG R01968; MetaNetX MNXR102038.
- GMP + H2O -> Guanosine + phosphate in the cytoplasm. 5-Nucleotidase (GMP) (EC 3.1.3.5), encoded by O5A_RS0108275 or O5A_RS0105225. Rhea 27717; KEGG R01227; MetaNetX MNXR100381.
- Guanosine + H2O -> Guanine + D-ribose in the cytoplasm. Guanosine ribohydrolase (EC 3.2.2.1), encoded by O5A_RS0111860. MetaNetX MNXR69180.
- H2O + Guanosine 3,5-bis(diphosphate) -> GDP + Diphosphate in the cytoplasm. guanosine-3,5-bis(diphosphate) 3-diphosphatase (EC 3.1.7.2), encoded by O5A_RS0103730 or O5A_RS0118580. MetaNetX MNXR69771.
- ADP + Reduced thioredoxin -> dADP + H2O + Oxidized thioredoxin in the cytoplasm. Ribonucleoside-Diphosphate Reductase (ADP) (EC 1.17.4.1), encoded by O5A_RS0115525 or O5A_RS0115880. KEGG R02017; MetaNetX MNXR104060.
- dATP + GMP <-> dADP + GDP in the cytoplasm. guanylate kinase (GMPdATP) (EC 2.7.4.8), encoded by O5A_RS0118570. MetaNetX MNXR69139.
- ATP + dADP <-> ADP + dATP in the cytoplasm. Nucleoside-Diphosphate Kinase (ATP:dADP) (EC 2.7.4.6), encoded by O5A_RS0102500. Rhea 27677; KEGG R01137; MetaNetX MNXR101940.
- ATP + dAMP(2-) <-> ADP + dADP in the cytoplasm. ATP:AMP Phosphotransferase Ec:2.7.4.11, encoded by O5A_RS0114690. MetaNetX MNXR68634.
- GDP + Reduced thioredoxin -> dGDP + H2O + Oxidized thioredoxin in the cytoplasm. Ribonucleoside-Diphosphate Reductase (GDP) (EC 1.17.4.1), encoded by O5A_RS0115525 or O5A_RS0115880. KEGG R02019; MetaNetX MNXR104062.
- Reduced thioredoxin + UDP -> dUDP + H2O + Oxidized thioredoxin in the cytoplasm. Ribonucleoside-Diphosphate Reductase (UDP) (EC 1.17.4.1), encoded by O5A_RS0115525 or O5A_RS0115880. KEGG R02018; MetaNetX MNXR104066.
- ATP + H+ + sulfate -> 5-adenylyl sulfate(2-) + Diphosphate in the cytoplasm. Sulfate Adenylyltransferase (EC 2.7.7.4), encoded by O5A_RS0113955 or O5A_RS24175. KEGG R00529; MetaNetX MNXR104240.
- 5-adenylyl sulfate(2-) + ATP -> ADP + H+ + Phosphoadenosine phosphosulfate in the cytoplasm. Adenylyl-Sulfate Kinase (EC 2.7.1.25), encoded by O5A_RS24175. Rhea 24155; KEGG R00509; MetaNetX MNXR95159.
- dUMP + 5,10-Methylenetetrahydrofolate -> 7,8-Dihydrofolate + dTMP in the cytoplasm. Thymidylate Synthase (EC 2.1.1.45), encoded by O5A_RS0118955. KEGG R02101; MetaNetX MNXR104889.
- ATP + dTMP -> ADP + dTDP in the cytoplasm. DTMP Kinase (EC 2.7.4.12, 2.7.4.13, 2.7.4.9), encoded by O5A_RS0104305 or O5A_RS0109615. Rhea 13520; KEGG R02094; MetaNetX MNXR97804.
- ATP + dTDP <-> ADP + dTTP in the cytoplasm. Nucleoside-Diphosphate Kinase (ATP:dTDP) (EC 2.7.4.6), encoded by O5A_RS0102500. Rhea 27685; KEGG R02093; MetaNetX MNXR101937.
- ATP + UMP <-> ADP + UDP in the cytoplasm. UMP Kinase (EC 2.7.4.14, 2.7.4.22, 2.7.4.4), no gene assigned. KEGG R00158; MetaNetX MNXR105118.

Genes: O5A_RS0114690, O5A_RS0118320, O5A_RS0120795, O5A_RS0121550, O5A_RS24175, O5A_RS0121700, O5A_RS0100770, O5A_RS0117160, O5A_RS0120410, O5A_RS0114905, O5A_RS0123160, O5A_RS0103000, O5A_RS0118570, O5A_RS0104305, O5A_RS0109615, O5A_RS0118685, O5A_RS0111860, O5A_RS0105980, O5A_RS0105985, O5A_RS0102615, O5A_RS0102500, O5A_RS0105225, O5A_RS0108275, O5A_RS0103730, O5A_RS0118580, O5A_RS0115525, O5A_RS0115880, O5A_RS0113955, O5A_RS0118955

Subsystem: Nucleotide interconversion